One subsystem of 1260223.3 (emmamglass/Bacterial_Pathogens_GENRE_Database), a genome-scale metabolic model of Chlamydia trachomatis IU888: 4 reactions and 6 genes.
The model file names no subsystems; reactions are grouped by the subsystem or pathway that their identifiers have in BiGG, VMH, KEGG or MetaCyc, so a group may be only a fragment of its pathway.
Identifiers like lagg:B0E33_10030 are KEGG genes, often of other species, which seem to stand in for this genome's matching genes.

1. Acylamide aminohydrolase, EC 3.5.1.4
   Benzamide + H2O => Benzoate + NH3  (cytosol)
   Genes: lagg:B0E33_10030 or vei:Veis_0353

2. 4-Hydroxybenzoate Carboxy-Lyase (Phenol-Forming), EC 4.1.1.61
   4-Hydroxybenzoate + H+ => Phenol + CO2  (cytosol)
   Genes: ctr:CT_085 or ctr:CT_220

3. vanillin:NAD oxidoreductase, EC 1.2.1.67
   Vanillin + H2O + NAD <=> Vanillate + NADH + 2 H+  (cytosol)
   Genes: phr:C6569_00880

4. vanillate:oxygen oxidoreductase (demethylating), EC 1.14.13.82
   NADH + O2 + H+ + Vanillate => Formaldehyde + Protocatechuate + H2O + NAD  (cytosol)
   Genes: mme:Marme_1173

Genes: lagg:B0E33_10030, vei:Veis_0353, ctr:CT_085, ctr:CT_220, phr:C6569_00880, mme:Marme_1173

Subsystem: Aminobenzoate degradation